Pathway: Fatty acid biosynthesis - Haloferax volcanii DS2
KEGG pathway hvo00061
Organism: Haloferax volcanii DS2 (Prokaryotes > Archaea > Methanobacteriota > Haloferax)
Derived from the reference map by orthology, which does not show that the pathway is active here.
Class: Metabolism > Lipid metabolism

Reactions:
Acetoacetyl-[acp] <=> (3R)-3-Hydroxybutanoyl-[acyl-carrier protein]. (3R)-3-Hydroxybutanoyl-[acyl-carrier protein] + NADP+ <=> Acetoacetyl-[acp] + NADPH + H+ (R04533, EC 1.1.1.100). Catalysed by 3-oxoacyl-[acyl-carrier protein] reductase: HVO_A0296.
3-Oxohexanoyl-[acp] <=> (3R)-3-Hydroxyhexanoyl-[acyl-carrier protein]. (3R)-3-Hydroxyhexanoyl-[acyl-carrier protein] + NADP+ <=> 3-Oxohexanoyl-[acp] + NADPH + H+ (R04953, EC 1.1.1.100). Catalysed by 3-oxoacyl-[acyl-carrier protein] reductase: HVO_A0296.
3-Oxooctanoyl-[acp] <=> (3R)-3-Hydroxyoctanoyl-[acyl-carrier protein]. (3R)-3-Hydroxyoctanoyl-[acyl-carrier protein] + NADP+ <=> 3-Oxooctanoyl-[acp] + NADPH + H+ (R04536, EC 1.1.1.100). Catalysed by 3-oxoacyl-[acyl-carrier protein] reductase: HVO_A0296.
3-Oxodecanoyl-[acp] <=> (3R)-3-Hydroxydecanoyl-[acyl-carrier protein]. (3R)-3-Hydroxydecanoyl-[acyl-carrier protein] + NADP+ <=> 3-Oxodecanoyl-[acp] + NADPH (R04534, EC 1.1.1.100). Catalysed by 3-oxoacyl-[acyl-carrier protein] reductase: HVO_A0296.
3-Oxododecanoyl-[acp] <=> (3R)-3-Hydroxydodecanoyl-[acyl-carrier protein]. (3R)-3-Hydroxydodecanoyl-[acyl-carrier protein] + NADP+ <=> 3-Oxododecanoyl-[acp] + NADPH + H+ (R04964, EC 1.1.1.100). Catalysed by 3-oxoacyl-[acyl-carrier protein] reductase: HVO_A0296.
3-Oxotetradecanoyl-[acp] <=> (3R)-3-Hydroxytetradecanoyl-[acyl-carrier protein]. (3R)-3-Hydroxytetradecanoyl-[acyl-carrier protein] + NADP+ <=> 3-Oxotetradecanoyl-[acp] + NADPH + H+ (R04566, EC 1.1.1.100). Catalysed by 3-oxoacyl-[acyl-carrier protein] reductase: HVO_A0296.
3-Oxohexadecanoyl-[acp] <=> (3R)-3-Hydroxypalmitoyl-[acyl-carrier protein]. (3R)-3-Hydroxypalmitoyl-[acyl-carrier protein] + NADP+ <=> 3-Oxohexadecanoyl-[acp] + NADPH + H+ (R04543, EC 1.1.1.100). Catalysed by 3-oxoacyl-[acyl-carrier protein] reductase: HVO_A0296.
Acetyl-CoA <=> Malonyl-CoA. ATP + Acetyl-CoA + HCO3- <=> ADP + Orthophosphate + Malonyl-CoA (R00742, EC 6.4.1.2). Catalysed by acetyl-CoA/propionyl-CoA/long-chain acyl-CoA carboxylase, biotin carboxylase, biotin carboxyl carrier protein: bccA (HVO_2486).
Hexadecanoic acid => Palmitoyl-CoA. ATP + Hexadecanoic acid + CoA <=> AMP + Palmitoyl-CoA + Diphosphate (R01280, EC 6.2.1.3). Catalysed by long-chain-fatty-acid---CoA ligase: acs6 (HVO_1917).
3-Oxoacyl-[acyl-carrier protein] <=> (3R)-3-Hydroxyacyl-[acyl-carrier protein]. (3R)-3-Hydroxyacyl-[acyl-carrier protein] + NADP+ <=> 3-Oxoacyl-[acyl-carrier protein] + NADPH + H+ (R02767, EC 1.1.1.100). Catalysed by 3-oxoacyl-[acyl-carrier protein] reductase: HVO_A0296.
3-Oxostearoyl-[acp] <=> (3R)-3-Hydroxyoctadecanoyl-[acyl-carrier protein]. 3-Oxostearoyl-[acp] + NADPH + H+ <=> (3R)-3-Hydroxyoctadecanoyl-[acyl-carrier protein] + NADP+ (R07763, EC 1.1.1.100). Catalysed by 3-oxoacyl-[acyl-carrier protein] reductase: HVO_A0296.
Long-chain fatty acid => Long-chain acyl-CoA. ATP + Long-chain fatty acid + CoA <=> AMP + Diphosphate + Long-chain acyl-CoA (R00390, EC 6.2.1.3). Catalysed by long-chain-fatty-acid---CoA ligase: acs6.

Modules complete in this genome:
beta-Oxidation, acyl-CoA synthesis (M00086)
